Reactions with no subsystem in Blautia nov ERR2230072
Subsystem of AGORA2 Blautia nov ERR2230072, a genome-scale metabolic model of Blautia nov ERR2230072, version 2.01. It holds 6 reactions and 13 genes.

1. ATP synthase (four protons for one ATP) (ATPS4), EC 3.6.3.14
   ADP [cytosol] + 4 proton [extracellular space] + hydrogenphosphate [cytosol] → ATP [cytosol] + Water [cytosol] + 3 proton [cytosol]
   Genes: unknown genes and (ERR2230072.contigs.RAST.CDS.614 or ERR2230072.contigs.RAST.CDS.780) and (ERR2230072.contigs.RAST.CDS.616 or ERR2230072.contigs.RAST.CDS.778) and ERR2230072.contigs.RAST.CDS.774 and (ERR2230072.contigs.RAST.CDS.613 or ERR2230072.contigs.RAST.CDS.781) and (ERR2230072.contigs.RAST.CDS.782 or ERR2230072.contigs.RAST.CDS.612) and (ERR2230072.contigs.RAST.CDS.615 or ERR2230072.contigs.RAST.CDS.779) and unknown gene

2. cytochrome oxidase bd (ubiquinol-8: 2 protons) (CYTBD), EC 1.10.3.14
   2 proton [cytosol] + 0.5 O2 [cytosol] + Ubiquinol-8 [cytosol] → Water [cytosol] + 2 proton [extracellular space] + Ubiquinone-8 [cytosol]
   Genes: ERR2230072.contigs.RAST.CDS.867 and unknown genes

3. NADH dehydrogenase (menaquinone-8 & 0 protons) (NADH10), EC 1.6.5.3
   proton + Menaquinone 8 + Nicotinamide adenine dinucleotide - reduced → Menaquinol 8 + Nicotinamide adenine dinucleotide  (cytosol)
   Genes: ERR2230072.contigs.RAST.CDS.221

4. NADH dehydrogenase (ubiquinone-8 ) (NADH5), EC 1.6.5.3
   proton + Nicotinamide adenine dinucleotide - reduced + Ubiquinone-8 → Nicotinamide adenine dinucleotide + Ubiquinol-8  (cytosol)
   Genes: ERR2230072.contigs.RAST.CDS.221

5. NADH dehydrogenase (demethylmenaquinone-8 & 0 protons) (NADH9), EC 1.6.5.3
   2-Demethylmenaquinone 8 + proton + Nicotinamide adenine dinucleotide - reduced → 2-Demethylmenaquinol 8 + Nicotinamide adenine dinucleotide  (cytosol)
   Genes: ERR2230072.contigs.RAST.CDS.221

6. bio1
   0.0030965 10-Formyltetrahydrofolate + 0.0030965 2-Demethylmenaquinone 8 + 0.0030965 5-Methyltetrahydrofolate + 0.0030965 acyl carrier protein + 0.025011 Peptidoglycan polymer (n subunits) + 0.0030965 Adenosylcobalamin + 0.42793 L-alanine + 0.0030965 S-Adenosyl-L-methionine + 0.2467 L-arginine + 0.20083 L-asparagine + 0.20083 L-aspartate + 40.1102 ATP + 0.0030965 calcium(2+) + 0.0030965 Chloride + 0.010648 cardiolipin (tetraoctadecanoyl, n-C18:0) + 0.010648 cardiolipin (14-methyl-hexadecanoyl, anteiso-C17) + 0.010648 cardiolipin (15-methyl-hexadecanoyl, iso-C17) + 0.0030965 Coenzyme A + 0.0030965 Co2+ + 0.084104 CTP + 0.0030965 Cu2+ + 0.076147 L-cysteine + 0.018616 dATP + 0.013428 dCTP + 0.013428 dGTP + DNA replication + 0.018616 dTTP + 0.0030965 Flavin adenine dinucleotide oxidized + 0.0030965 Fe2+ + 0.0030965 Fe3+ + 0.21909 L-glutamine + 0.21909 L-glutamate + 0.50987 Glycine + 0.001806 glycerol teichoic acid (n=45), linked, unsubstituted + 0.001806 glycerol teichoic acid (n=45), linked, D-ala substituted + 0.001806 glycerol teichoic acid (n=45), linked, glucose substituted + 0.0030965 Reduced glutathione + 0.13541 GTP + 35.5403 Water + 0.079264 L-histidine + 0.2418 L-isoleucine + 0.0030965 potassium + 0.37539 L-leucine + 0.28544 L-lysine + 0.1278 L-methionine + 0.0030965 magnesium + 0.0030965 Mn2+ + 0.0030965 Menaquinone 8 + 0.0030965 Nicotinamide adenine dinucleotide + 0.0030965 Nicotinamide adenine dinucleotide phosphate + 0.010648 phosphatidylethanolamine (dioctadecanoyl, n-C18:0) + 0.010648 Phosphatidylethanolamine (14-methyl-hexadecanoyl, anteiso-C17) + 0.010648 Phosphatidylethanolamine (15-methyl-hexadecanoyl, iso-C17) + 0.010648 Phosphatidylglycerol (dioctadecanoyl, n-C18:0) + 0.010648 Phosphatidylglycerol (14-methyl-hexadecanoyl, anteiso-C17) + 0.010648 Phosphatidylglycerol (15-methyl-hexadecanoyl, iso-C17) + 0.15452 L-phenylalanine + 0.0030965 Protoheme + 0.18435 L-proline + Protein biosynthesis + 0.0030965 Putrescine + 0.0030965 Pyridoxal 5-phosphate + 0.0030965 Ubiquinone-8 + 0.0030965 Riboflavin + RNA transcription + 0.17946 L-serine + 0.0030965 Siroheme + 0.0030965 sulfate + 0.0030965 Spermidine + 0.001885 minor teichoic acid (acetylgalactosamine glucose phosphate, n=30) + 0.001806 teichuronic acid (GlcA + GalNac, 45 repeating unit) + 0.0030965 5,6,7,8-Tetrahydrofolate + 0.0030965 Thiamine diphosphate + 0.21107 L-threonine + 0.047202 L-tryptophan + 0.12068 L-tyrosine + 0.025011 Undecaprenyl diphosphate + 0.001806 UDP-D-glucuronate + 0.090832 UTP + 0.35223 L-valine + 0.0030965 Zinc → 0.025011 Peptidoglycan polymer (n-1 subunits) + 40 ADP + 0.0030965 apoprotein + Produced biomass + 0.0030965 Cobinamide + 0.0030965 5,6-Dimethylbenzimidazole + 40 proton + 39.9969 hydrogenphosphate + 0.48461 Diphosphate  (cytosol)

Genes: ERR2230072.contigs.RAST.CDS.614, ERR2230072.contigs.RAST.CDS.780, ERR2230072.contigs.RAST.CDS.616, ERR2230072.contigs.RAST.CDS.778, ERR2230072.contigs.RAST.CDS.774, ERR2230072.contigs.RAST.CDS.613, ERR2230072.contigs.RAST.CDS.781, ERR2230072.contigs.RAST.CDS.782, ERR2230072.contigs.RAST.CDS.612, ERR2230072.contigs.RAST.CDS.615, ERR2230072.contigs.RAST.CDS.779, ERR2230072.contigs.RAST.CDS.867, ERR2230072.contigs.RAST.CDS.221